One subsystem of F3R11 (sirno/niche_expansion_data), a genome-scale metabolic model of an organism or community that the file does not name: 11 reactions and 14 genes.
The model file names no subsystems; reactions are grouped by the subsystem or pathway that their identifiers have in BiGG, VMH, KEGG or MetaCyc, so a group may be only a fragment of its pathway.

reaction | equation | compartment | EC | gene rule | PMID
Allantoate amidinohydrolase  reversible | Allantoate + H2O <=> (-)-Ureidoglycolate + Urea | cytosol | 3.5.3.4 | SEED_fig_6666666_289137_peg_1541 | -
Phosphoribosylpyrophosphate synthetase | ATP + Alpha-D-Ribose 5-phosphate <=> AMP + H+ + 5-Phospho-alpha-D-ribose 1-diphosphate | cytosol | 2.7.6.1 | SEED_fig_6666666_289137_peg_2861 | -
ATP phosphoribosyltransferase | ATP + 5-Phospho-alpha-D-ribose 1-diphosphate => Diphosphate + 1-(5-Phosphoribosyl)-ATP | cytosol | 2.4.2.17 | SEED_fig_6666666_289137_peg_945 | -
Phosphoribosyl-ATP pyrophosphatase | H2O + 1-(5-Phosphoribosyl)-ATP => H+ + Diphosphate + 1-(5-Phosphoribosyl)-AMP | cytosol | 3.6.1.31 | SEED_fig_6666666_289137_peg_1703 | -
Phosphoribosyl-AMP cyclohydrolase | H2O + 1-(5-Phosphoribosyl)-AMP => 1-(5-Phosphoribosyl)-5-[(5-phosphoribosylamino)methylideneamino]imidazole-4-carboxamide | cytosol | 3.5.4.19 | SEED_fig_6666666_289137_peg_1702 or SEED_fig_6666666_289137_peg_2833 | -
1-(5-phosphoribosyl)-5-[(5-phosphoribosylamino)methylideneamino)imidazole-4-carboxamide isomerase | 1-(5-Phosphoribosyl)-5-[(5-phosphoribosylamino)methylideneamino]imidazole-4-carboxamide <=> 5-[(5-phospho-1-deoxyribulos-1-ylamino)methylideneamino]-1-(5-phosphoribosyl)imidazole-4-carboxamide | cytosol | 5.3.1.16 | SEED_fig_6666666_289137_peg_1477 | -
Imidazole-glycerol-3-phosphate synthase | L-Glutamine + 5-[(5-phospho-1-deoxyribulos-1-ylamino)methylideneamino]-1-(5-phosphoribosyl)imidazole-4-carboxamide => 5-Amino-1-(5-Phospho-D-ribosyl)imidazole-4-carboxamide + D-erythro-1-(Imidazol-4-yl)glycerol 3-phosphate + L-Glutamate + H+ | cytosol | 4.1.3.- | SEED_fig_6666666_289137_peg_1476 and SEED_fig_6666666_289137_peg_1478 | -
Imidazoleglycerol-phosphate dehydratase | D-erythro-1-(Imidazol-4-yl)glycerol 3-phosphate => H2O + 3-(Imidazol-4-yl)-2-oxopropyl phosphate | cytosol | 4.2.1.19 | SEED_fig_6666666_289137_peg_1479 | -
Histidinol-phosphate transaminase | L-Glutamate + 3-(Imidazol-4-yl)-2-oxopropyl phosphate => 2-Oxoglutarate + L-Histidinol phosphate | cytosol | 2.6.1.9 | SEED_fig_6666666_289137_peg_943 | -
Histidinol-phosphatase | H2O + L-Histidinol phosphate => L-Histidinol + Phosphate | cytosol | 3.1.3.15 | SEED_fig_6666666_289137_peg_1782 or SEED_fig_6666666_289137_peg_2762 | -
Histidinol dehydrogenase | H2O + L-Histidinol + 2 NAD+ => 3 H+ + L-Histidine + 2 NADH | cytosol | 1.1.1.23 | SEED_fig_6666666_289137_peg_944 | -

Genes: SEED_fig_6666666_289137_peg_1541, SEED_fig_6666666_289137_peg_945, SEED_fig_6666666_289137_peg_944, SEED_fig_6666666_289137_peg_1782, SEED_fig_6666666_289137_peg_2762, SEED_fig_6666666_289137_peg_943, SEED_fig_6666666_289137_peg_1476, SEED_fig_6666666_289137_peg_1478, SEED_fig_6666666_289137_peg_1479, SEED_fig_6666666_289137_peg_1702, SEED_fig_6666666_289137_peg_2833, SEED_fig_6666666_289137_peg_1703, SEED_fig_6666666_289137_peg_1477, SEED_fig_6666666_289137_peg_2861

Subsystem: Histidine metabolism